Pathway: Lysine biosynthesis - Lactiplantibacillus plantarum 16
KEGG pathway lpz00300
Organism: Lactiplantibacillus plantarum 16 (Prokaryotes > Bacteria > Bacilli > Lactiplantibacillus)
The steps and any description are KEGG's general ones. This genome's genes are matched to them by orthology.
Class: Metabolism > Amino acid metabolism

Lysine biosynthesis, acetyl-DAP pathway, aspartate => lysine (module M00525, complete in this genome):
Step 1: L-Aspartate => 4-Phospho-L-aspartate. ATP + L-Aspartate <=> ADP + 4-Phospho-L-aspartate (R00480, EC 2.7.2.4). Catalysed by aspartate kinase: Lp16_1814, Lp16_0796.
Step 2: 4-Phospho-L-aspartate => L-Aspartate 4-semialdehyde. L-Aspartate 4-semialdehyde + Orthophosphate + NADP+ <=> 4-Phospho-L-aspartate + NADPH + H+ (R02291, EC 1.2.1.11). Catalysed by aspartate-semialdehyde dehydrogenase: Lp16_2041.
Step 3: L-Aspartate 4-semialdehyde => (2S,4S)-4-Hydroxy-2,3,4,5-tetrahydrodipicolinate. L-Aspartate 4-semialdehyde + Pyruvate <=> (2S,4S)-4-Hydroxy-2,3,4,5-tetrahydrodipicolinate + H2O (R10147, EC 4.3.3.7). Catalysed by 4-hydroxy-tetrahydrodipicolinate synthase: Lp16_1656, Lp16_2113.
Step 4: (2S,4S)-4-Hydroxy-2,3,4,5-tetrahydrodipicolinate => 2,3,4,5-Tetrahydrodipicolinate. 2,3,4,5-Tetrahydrodipicolinate + NAD+ + H2O <=> (2S,4S)-4-Hydroxy-2,3,4,5-tetrahydrodipicolinate + NADH + H+ (R04198, EC 1.17.1.8). Catalysed by 4-hydroxy-tetrahydrodipicolinate reductase: Lp16_1450. Alternatively: 2,3,4,5-Tetrahydrodipicolinate + NADP+ + H2O <=> (2S,4S)-4-Hydroxy-2,3,4,5-tetrahydrodipicolinate + NADPH + H+ (R04199, EC 1.17.1.8). Catalysed by 4-hydroxy-tetrahydrodipicolinate reductase: Lp16_1450.
Step 5: 2,3,4,5-Tetrahydrodipicolinate => N-Acetyl-L-2-amino-6-oxopimelate. 2,3,4,5-Tetrahydrodipicolinate + Acetyl-CoA + H2O <=> N-Acetyl-L-2-amino-6-oxopimelate + CoA (R04364, EC 2.3.1.89). Catalysed by tetrahydrodipicolinate N-acetyltransferase: Lp16_1779.
Step 6: N-Acetyl-L-2-amino-6-oxopimelate => N6-Acetyl-LL-2,6-diaminoheptanedioate. N6-Acetyl-LL-2,6-diaminoheptanedioate + 2-Oxoglutarate <=> N-Acetyl-L-2-amino-6-oxopimelate + L-Glutamate (R04467, EC 2.6.1.-). Catalysed by aminotransferase: Lp16_0989, Lp16_0696, Lp16_2112.
Step 7: N6-Acetyl-LL-2,6-diaminoheptanedioate <=> LL-2,6-Diaminoheptanedioate. N6-Acetyl-LL-2,6-diaminoheptanedioate + H2O <=> Acetate + LL-2,6-Diaminoheptanedioate (R02733, EC 3.5.1.47). Catalysed by N-acetyldiaminopimelate deacetylase: Lp16_1778.
Step 8: LL-2,6-Diaminoheptanedioate <=> meso-2,6-Diaminoheptanedioate (R02735, EC 5.1.1.7). Catalysed by diaminopimelate epimerase: Lp16_1708.
Step 9: meso-2,6-Diaminoheptanedioate => L-Lysine. meso-2,6-Diaminoheptanedioate <=> L-Lysine + CO2 (R00451, EC 4.1.1.20). Catalysed by diaminopimelate decarboxylase: Lp16_1319.

Lysine biosynthesis, succinyl-DAP pathway, aspartate => lysine (module M00016, partly present):
Step 1: L-Aspartate => 4-Phospho-L-aspartate. Reaction R00480 (Lp16_1814, Lp16_0796), as in step 1 of module M00525.
Step 2: 4-Phospho-L-aspartate => L-Aspartate 4-semialdehyde. Reaction R02291 (Lp16_2041), as in step 2 of module M00525.
Step 3: L-Aspartate 4-semialdehyde => (2S,4S)-4-Hydroxy-2,3,4,5-tetrahydrodipicolinate. Reaction R10147 (Lp16_1656, Lp16_2113), as in step 3 of module M00525.
Step 4: (2S,4S)-4-Hydroxy-2,3,4,5-tetrahydrodipicolinate => 2,3,4,5-Tetrahydrodipicolinate. Reaction R04198 (Lp16_1450), as in step 4 of module M00525. Alternatively: Reaction R04199 (Lp16_1450), as in step 4 of module M00525.
Step 5: 2,3,4,5-Tetrahydrodipicolinate => N-Succinyl-2-L-amino-6-oxoheptanedioate. Reaction R04365. No gene is listed for this step.
Step 6: N-Succinyl-2-L-amino-6-oxoheptanedioate <=> N-Succinyl-LL-2,6-diaminoheptanedioate. N-Succinyl-LL-2,6-diaminoheptanedioate + 2-Oxoglutarate <=> N-Succinyl-2-L-amino-6-oxoheptanedioate + L-Glutamate (R04475, EC 2.6.1.17). Catalysed by acetylornithine/N-succinyldiaminopimelate aminotransferase: Lp16_0462.
Step 7: N-Succinyl-LL-2,6-diaminoheptanedioate => LL-2,6-Diaminoheptanedioate. N-Succinyl-LL-2,6-diaminoheptanedioate + H2O <=> Succinate + LL-2,6-Diaminoheptanedioate (R02734, EC 3.5.1.18). Catalysed by succinyl-diaminopimelate desuccinylase: Lp16_1491, Lp16_2252.
Step 8: LL-2,6-Diaminoheptanedioate <=> meso-2,6-Diaminoheptanedioate. Reaction R02735 (Lp16_1708), as in step 8 of module M00525.
Step 9: meso-2,6-Diaminoheptanedioate => L-Lysine. Reaction R00451 (Lp16_1319), as in step 9 of module M00525.

Further reactions:
  2-Oxoadipate <=> L-2-Aminoadipate. L-2-Aminoadipate + 2-Oxoglutarate <=> 2-Oxoadipate + L-Glutamate (R01939, EC 2.6.1.39). Catalysed by 2-aminoadipate transaminase: Lp16_2524.
  meso-2,6-Diaminoheptanedioate => UDP-N-acetylmuramoyl-L-alanyl-gamma-D-glutamyl-meso-2,6-diaminopimelate. ATP + UDP-N-acetylmuramoyl-L-alanyl-D-glutamate + meso-2,6-Diaminoheptanedioate <=> ADP + Orthophosphate + UDP-N-acetylmuramoyl-L-alanyl-gamma-D-glutamyl-meso-2,6-diaminopimelate (R02788, EC 6.3.2.13). Catalysed by UDP-N-acetylmuramoyl-L-alanyl-D-glutamate--2,6-diaminopimelate ligase: Lp16_0795.
  UDP-N-acetylmuramoyl-L-alanyl-gamma-D-glutamyl-meso-2,6-diaminopimelate => UDP-N-acetylmuramoyl-L-alanyl-D-glutamyl-6-carboxy-L-lysyl-D-alanyl-D-alanine. ATP + UDP-N-acetylmuramoyl-L-alanyl-gamma-D-glutamyl-meso-2,6-diaminopimelate + D-Alanyl-D-alanine <=> ADP + Orthophosphate + UDP-N-acetylmuramoyl-L-alanyl-D-glutamyl-6-carboxy-L-lysyl-D-alanyl-D-alanine (R04617, EC 6.3.2.10). Catalysed by UDP-N-acetylmuramoyl-tripeptide--D-alanyl-D-alanine ligase: Lp16_0448.
  L-Homoserine <=> L-Aspartate 4-semialdehyde. L-Homoserine + NAD+ <=> L-Aspartate 4-semialdehyde + NADH + H+ (R01773, EC 1.1.1.3). Catalysed by homoserine dehydrogenase: Lp16_0500, Lp16_2014.
  L-Homoserine <=> L-Aspartate 4-semialdehyde. L-Homoserine + NADP+ <=> L-Aspartate 4-semialdehyde + NADPH + H+ (R01775, EC 1.1.1.3). Catalysed by homoserine dehydrogenase: Lp16_0500, Lp16_2014.

Modules complete in this genome:
  Lysine biosynthesis, acetyl-DAP pathway, aspartate => lysine (M00525)
